Path2Models BMID000000141122: Carbon fixation in photosynthetic organisms
Organism: Brucella canis HSK A52141
21 reactions and 37 genes.
The model assigns no subsystems; reactions are grouped by the KEGG pathway of their KEGG reaction, so a group may be only a fragment of its pathway. Arrows are two-way because the pipeline did not curate directions.

1. D-fructose-1,6-bisphosphate D-glyceraldehyde-3-phosphate-lyase (glycerone-phosphate-forming) (MNXR2184_i), EC 4.1.2.13
   D-fructofuranose 1,6-bisphosphate(4-) ⇌ D-glyceraldehyde 3-phosphate + glycerone phosphate  (intracellular)
   Genes: BCA52141_II1811 or MetaCyc_GJV1_3317_MONOMER
   KEGG R01068, R01070

2. D-glyceraldehyde-3-phosphate:NAD+ oxidoreductase (phosphorylating) (MNXR2549_i), EC 1.2.1.12, 1.2.1.13, 1.2.1.59
   H(+) + NADH(2-) + 3-phosphonato-D-glyceroyl phosphate(4-) ⇌ D-glyceraldehyde 3-phosphate + NAD(+) + phosphate  (intracellular)
   Genes: BCA52141_I2430 or MetaCyc_GJV1_2185_MONOMER or MetaCyc_GJV1_1519_MONOMER
   KEGG R01061

3. D-glyceraldehyde-3-phosphate aldose-ketose-isomerase (MNXR5115_i), EC 5.3.1.1
   glycerone phosphate ⇌ D-glyceraldehyde 3-phosphate  (intracellular)
   Genes: BCA52141_I3358 or BCA52141_II1815 or MetaCyc_GJV1_3319_MONOMER or MetaCyc_GJV1_2120_MONOMER
   KEGG R01015

4. Sedoheptulose-7-phosphate:D-glyceraldehyde-3-phosphate glycolaldehyde transferase (MNXR56324_i), EC 2.2.1.1
   sedoheptulose 7-phosphate(2-) + D-glyceraldehyde 3-phosphate ⇌ D-xylulose 5-phosphate(2-) + D-ribose 5-phosphate  (intracellular)
   Genes: BCA52141_I2433 or MetaCyc_GJV1_1520_MONOMER
   KEGG R01641

5. D-ribose-5-phosphate aldose-ketose-isomerase (MNXR55894_i), EC 5.3.1.20, 5.3.1.6
   D-ribulose 5-phosphate(2-) ⇌ D-ribose 5-phosphate  (intracellular)
   Genes: BCA52141_I0115 or BCA52141_II1814 or MetaCyc_GJV1_76_MONOMER
   KEGG R01056

6. D-Ribulose-5-phosphate 3-epimerase (MNXR4653_i), EC 5.1.3.1
   D-xylulose 5-phosphate(2-) ⇌ D-ribulose 5-phosphate(2-)  (intracellular)
   Genes: BCA52141_I0367 or MetaCyc_GJV1_236_MONOMER
   KEGG R01529

7. D-Fructose 6-phosphate:D-glyceraldehyde-3-phosphate glycolaldehyde transferase (MNXR35646_i), EC 2.2.1.1
   D-xylulose 5-phosphate(2-) + D-erythrose 4-phosphate(2-) ⇌ D-glyceraldehyde 3-phosphate + beta-D-fructofuranose 6-phosphate(2-)  (intracellular)
   Genes: BCA52141_I2433 or MetaCyc_GJV1_1520_MONOMER
   KEGG R01067, R01830

8. D-glyceraldehyde-3-phosphate:NADP+ oxidoreductase (phosphorylating) (MNXR2550_i), EC 1.2.1.13, 1.2.1.59
   H(+) + 3-phosphonato-D-glyceroyl phosphate(4-) + NADPH ⇌ NADP(+) + D-glyceraldehyde 3-phosphate + phosphate  (intracellular)
   Genes: BCA52141_I2430 or MetaCyc_GJV1_2185_MONOMER or MetaCyc_GJV1_1519_MONOMER
   KEGG R01063

9. D-Xylulose 5-phosphate D-glyceraldehyde-3-phosphate-lyase (adding phosphate; acetyl-phosphate-forming) (MNXR5894_i), EC 4.1.2.22, 4.1.2.9
   H2O + acetyl phosphate(2-) + D-glyceraldehyde 3-phosphate ⇌ D-xylulose 5-phosphate(2-) + phosphate  (intracellular)
   Genes: MetaCyc_GJV1_2593_MONOMER
   KEGG R01621

10. (S)-Malate:NADP+ oxidoreductase(oxaloacetate-decarboxylating) (MNXR3471_i), EC 1.1.1.38, 1.1.1.39, 1.1.1.40, 4.1.1.3
   CO(2) + pyruvate + NADPH ⇌ NADP(+) + (S)-malate  (intracellular)
   Genes: BCA52141_I0102 or BCA52141_I1457 or BCA52141_I1458 or MetaCyc_GJV1_2729_MONOMER or MetaCyc_GJV1_69_MONOMER or MetaCyc_GJV1_920_MONOMER or MetaCyc_GJV1_1322_MONOMER
   KEGG R00216

11. (S)-malate:NAD+ oxidoreductase (MNXR3464_i), EC 1.1.1.299, 1.1.1.37, 1.1.1.38
   H(+) + NADH(2-) + oxaloacetate ⇌ NAD(+) + (S)-malate  (intracellular)
   Genes: BCA52141_I2119
   KEGG R00342

12. (S)-malate:NAD+ oxidoreductase (decarboxylating) (MNXR3470_i), EC 1.1.1.38, 1.1.1.39, 1.1.1.40, 4.1.1.3
   NAD(+) + (S)-malate ⇌ NADH(2-) + CO(2) + pyruvate  (intracellular)
   Genes: BCA52141_I0102 or BCA52141_I1457 or BCA52141_I1458 or MetaCyc_GJV1_2729_MONOMER or MetaCyc_GJV1_69_MONOMER or MetaCyc_GJV1_920_MONOMER or MetaCyc_GJV1_1322_MONOMER
   KEGG R00214

13. ATP:oxaloacetate carboxy-lyase (transphosphorylating;phosphoenolpyruvate-forming) (MNXR4383_i), EC 4.1.1.49
   CO(2) + ADP + phosphoenolpyruvate ⇌ ATP + oxaloacetate  (intracellular)
   Genes: BCA52141_I1860 or MetaCyc_GJV1_1163_MONOMER
   KEGG R00341

14. L-Aspartate:2-oxoglutarate aminotransferase (MNXR32641_i), EC 2.6.1.1
   oxaloacetate + L-glutamate ⇌ 2-oxoglutarate + L-aspartate(1-)  (intracellular)
   Genes: BCA52141_I2793 or MetaCyc_GJV1_1754_MONOMER
   KEGG R00355

15. L-Alanine:2-oxoglutarate aminotransferase (MNXR32635_i), EC 2.6.1.2
   pyruvate + L-glutamate ⇌ 2-oxoglutarate + L-alanine zwitterion  (intracellular)
   Genes: BCA52141_I2793
   KEGG R00258

16. phosphate:oxaloacetate carboxy-lyase (adding phosphate;phosphoenolpyruvate-forming) (MNXR4381_i), EC 4.1.1.31
   H(+) + oxaloacetate + phosphate ⇌ CO(2) + H2O + phosphoenolpyruvate  (intracellular)
   Genes: BCA52141_I1860
   KEGG R00345

17. ATP:pyruvate,phosphate phosphotransferase (MNXR4389_i), EC 2.7.9.1
   pyruvate + ATP + phosphate ⇌ H(+) + diphosphate(3-) + AMP + phosphoenolpyruvate  (intracellular)
   Genes: BCA52141_I0887 or MetaCyc_GJV1_576_MONOMER
   KEGG R00206

18. (S)-malate:NADP+ oxidoreductase (MNXR3468_i), EC 1.1.1.299, 1.1.1.82
   H(+) + oxaloacetate + NADPH ⇌ NADP(+) + (S)-malate  (intracellular)
   Genes: BCA52141_I2119 or MetaCyc_GJV1_2729_MONOMER or MetaCyc_GJV1_1322_MONOMER
   KEGG R00343

19. D-Fructose-1,6-bisphosphate 1-phosphohydrolase (MNXR39683_i), EC 3.1.3.11
   H2O + D-fructofuranose 1,6-bisphosphate(4-) ⇌ beta-D-fructofuranose 6-phosphate(2-) + phosphate  (intracellular)
   Genes: BCA52141_I3150 or BCA52141_II1810 or MetaCyc_GJV1_3316_MONOMER or MetaCyc_GJV1_1981_MONOMER
   KEGG R00762, R04780

20. Sedoheptulose 1,7-bisphosphate D-glyceraldehyde-3-phosphate-lyase (MNXR2186_i), EC 4.1.2.-, 4.1.2.13
   D-erythrose 4-phosphate(2-) + glycerone phosphate ⇌ sedoheptulose 1,7-bisphosphate(4-)  (intracellular)
   Genes: BCA52141_II1811
   KEGG R01829

21. ATP:3-phospho-D-glycerate 1-phosphotransferase (MNXR4189_i), EC 2.7.2.3
   3-phosphonato-D-glyceroyl phosphate(4-) + ADP ⇌ 3-phospho-D-glycerate + ATP  (intracellular)
   Genes: BCA52141_I2429 or MetaCyc_GJV1_1518_MONOMER
   KEGG R01512